Inositol phosphate metabolism in an organism or community that the file does not name
Subsystem of gapfilled_cpd10515_c0 (C-CoMP-STC/GEM-mit1002), a genome-scale metabolic model of an organism or community that the file does not name. It holds 3 reactions and 1 gene.
The model file names no subsystems; reactions are grouped by the subsystem or pathway that their identifiers have in BiGG, VMH, KEGG or MetaCyc, so a group may be only a fragment of its pathway.

1. 1D-myo-Inositol 1-phosphate phosphohydrolase (rxn00881_c0), EC 3.1.3.25
   H2O + Inositol 1-phosphate -> Phosphate + L-Inositol  (cytosol)
   Genes: 2709

2. 1D-myo-Inositol 4-phosphate phosphohydrolase (rxn00882_c0), EC 3.1.3.25
   H2O + Inositol 4-phosphate -> Phosphate + L-Inositol  (cytosol)
   Genes: 2709

3. 3D-(3,5/4)-Trihydroxycyclohexane-1,2-dione acylhydrolase (decyclizing) (rxn12147_c0), EC 3.7.1.-, 3.7.1.22
   H+ + 5-Deoxy glucuronic acid -> H2O + DKDI  (cytosol)